Organism: Homo sapiens

Pathways:
Cardiolipin Biosynthesis CL(a-13:0/i-20:0/18:2(9Z,11Z)/i-13:0) (SMP47843); Cardiolipin Biosynthesis CL(a-13:0/i-20:0/18:2(9Z,11Z)/i-14:0) (SMP47844); Cardiolipin Biosynthesis CL(a-13:0/i-20:0/18:2(9Z,11Z)/i-15:0) (SMP47845); Cardiolipin Biosynthesis CL(a-13:0/i-20:0/18:2(9Z,11Z)/i-16:0) (SMP47846); Cardiolipin Biosynthesis CL(a-13:0/i-20:0/18:2(9Z,11Z)/i-17:0) (SMP47847); Cardiolipin Biosynthesis CL(a-13:0/i-20:0/18:2(9Z,11Z)/i-18:0) (SMP47848); Cardiolipin Biosynthesis CL(a-13:0/i-20:0/18:2(9Z,11Z)/i-19:0) (SMP47849); Cardiolipin Biosynthesis CL(a-13:0/i-20:0/18:2(9Z,11Z)/i-20:0) (SMP47850); Cardiolipin Biosynthesis CL(a-13:0/i-20:0/18:2(9Z,11Z)/i-21:0) (SMP47851); Cardiolipin Biosynthesis CL(a-13:0/i-20:0/18:2(9Z,11Z)/i-22:0) (SMP47852); Cardiolipin Biosynthesis CL(a-13:0/i-20:0/18:2(9Z,11Z)/i-24:0) (SMP47853); Cardiolipin Biosynthesis CL(a-13:0/i-20:0/a-13:0/18:2(9Z,11Z)) (SMP47854); Cardiolipin Biosynthesis CL(a-13:0/i-20:0/a-13:0/a-13:0) (SMP47855); Cardiolipin Biosynthesis CL(a-13:0/i-20:0/a-13:0/a-15:0) (SMP47856); Cardiolipin Biosynthesis CL(a-13:0/i-20:0/a-13:0/a-17:0) (SMP47857); Cardiolipin Biosynthesis CL(a-13:0/i-20:0/a-13:0/a-21:0) (SMP47858); Cardiolipin Biosynthesis CL(a-13:0/i-20:0/a-13:0/a-25:0) (SMP47859); Cardiolipin Biosynthesis CL(a-13:0/i-20:0/a-13:0/i-12:0) (SMP47860); Cardiolipin Biosynthesis CL(a-13:0/i-20:0/a-13:0/i-13:0) (SMP47861); Cardiolipin Biosynthesis CL(a-13:0/i-20:0/a-13:0/i-14:0) (SMP47862); Cardiolipin Biosynthesis CL(a-13:0/i-20:0/a-13:0/i-15:0) (SMP47863); Cardiolipin Biosynthesis CL(a-13:0/i-20:0/a-13:0/i-16:0) (SMP47864); Cardiolipin Biosynthesis CL(a-13:0/i-20:0/a-13:0/i-17:0) (SMP47865); Cardiolipin Biosynthesis CL(a-13:0/i-20:0/a-13:0/i-18:0) (SMP47866); Cardiolipin Biosynthesis CL(a-13:0/i-20:0/a-13:0/i-19:0) (SMP47867); Cardiolipin Biosynthesis CL(a-13:0/i-20:0/a-13:0/i-20:0) (SMP47868); Cardiolipin Biosynthesis CL(a-13:0/i-20:0/a-13:0/i-21:0) (SMP47869); Cardiolipin Biosynthesis CL(a-13:0/i-20:0/a-13:0/i-22:0) (SMP47870); Cardiolipin Biosynthesis CL(a-13:0/i-20:0/a-13:0/i-24:0) (SMP47871); Cardiolipin Biosynthesis CL(a-13:0/i-20:0/a-15:0/18:2(9Z,11Z)) (SMP47872); Cardiolipin Biosynthesis CL(a-13:0/i-20:0/a-15:0/a-13:0) (SMP47873); Cardiolipin Biosynthesis CL(a-13:0/i-20:0/a-15:0/a-15:0) (SMP47874); Cardiolipin Biosynthesis CL(a-13:0/i-20:0/a-15:0/a-17:0) (SMP47875); Cardiolipin Biosynthesis CL(a-13:0/i-20:0/a-15:0/a-21:0) (SMP47876); Cardiolipin Biosynthesis CL(a-13:0/i-20:0/a-15:0/a-25:0) (SMP47877); Cardiolipin Biosynthesis CL(a-13:0/i-20:0/a-15:0/i-12:0) (SMP47878); Cardiolipin Biosynthesis CL(a-13:0/i-20:0/a-15:0/i-13:0) (SMP47879); Cardiolipin Biosynthesis CL(a-13:0/i-20:0/a-15:0/i-14:0) (SMP47880); Cardiolipin Biosynthesis CL(a-13:0/i-20:0/a-15:0/i-15:0) (SMP47881); Cardiolipin Biosynthesis CL(a-13:0/i-20:0/a-15:0/i-16:0) (SMP47882); Cardiolipin Biosynthesis CL(a-13:0/i-20:0/a-15:0/i-17:0) (SMP47883); Cardiolipin Biosynthesis CL(a-13:0/i-20:0/a-15:0/i-18:0) (SMP47884); Cardiolipin Biosynthesis CL(a-13:0/i-20:0/a-15:0/i-19:0) (SMP47885); Cardiolipin Biosynthesis CL(a-13:0/i-20:0/a-15:0/i-20:0) (SMP47886); Cardiolipin Biosynthesis CL(a-13:0/i-20:0/a-15:0/i-21:0) (SMP47887); Cardiolipin Biosynthesis CL(a-13:0/i-20:0/a-15:0/i-22:0) (SMP47888); Cardiolipin Biosynthesis CL(a-13:0/i-20:0/a-15:0/i-24:0) (SMP47889); Cardiolipin Biosynthesis CL(a-13:0/i-20:0/a-17:0/18:2(9Z,11Z)) (SMP47890); Cardiolipin Biosynthesis CL(a-13:0/i-20:0/a-17:0/a-13:0) (SMP47891); Cardiolipin Biosynthesis CL(a-13:0/i-20:0/a-17:0/a-15:0) (SMP47892); Cardiolipin Biosynthesis CL(a-13:0/i-20:0/a-17:0/a-17:0) (SMP47893); Cardiolipin Biosynthesis CL(a-13:0/i-20:0/a-17:0/a-21:0) (SMP47894); Cardiolipin Biosynthesis CL(a-13:0/i-20:0/a-17:0/a-25:0) (SMP47895); Cardiolipin Biosynthesis CL(a-13:0/i-20:0/a-17:0/i-12:0) (SMP47896); Cardiolipin Biosynthesis CL(a-13:0/i-20:0/a-17:0/i-13:0) (SMP47897); Cardiolipin Biosynthesis CL(a-13:0/i-20:0/a-17:0/i-14:0) (SMP47898); Cardiolipin Biosynthesis CL(a-13:0/i-20:0/a-17:0/i-15:0) (SMP47899); Cardiolipin Biosynthesis CL(a-13:0/i-20:0/a-17:0/i-16:0) (SMP47900); Cardiolipin Biosynthesis CL(a-13:0/i-20:0/a-17:0/i-17:0) (SMP47901); Cardiolipin Biosynthesis CL(a-13:0/i-20:0/a-17:0/i-18:0) (SMP47902); Cardiolipin Biosynthesis CL(a-13:0/i-20:0/a-17:0/i-19:0) (SMP47903); Cardiolipin Biosynthesis CL(a-13:0/i-20:0/a-17:0/i-20:0) (SMP47904); Cardiolipin Biosynthesis CL(a-13:0/i-20:0/a-17:0/i-21:0) (SMP47905); Cardiolipin Biosynthesis CL(a-13:0/i-20:0/a-17:0/i-22:0) (SMP47906); Cardiolipin Biosynthesis CL(a-13:0/i-20:0/a-17:0/i-24:0) (SMP47907); Cardiolipin Biosynthesis CL(a-13:0/i-20:0/a-21:0/18:2(9Z,11Z)) (SMP47908); Cardiolipin Biosynthesis CL(a-13:0/i-20:0/a-21:0/a-13:0) (SMP47909); Cardiolipin Biosynthesis CL(a-13:0/i-20:0/a-21:0/a-15:0) (SMP47910); Cardiolipin Biosynthesis CL(a-13:0/i-20:0/a-21:0/a-17:0) (SMP47911); Cardiolipin Biosynthesis CL(a-13:0/i-20:0/a-21:0/a-21:0) (SMP47912); Cardiolipin Biosynthesis CL(a-13:0/i-20:0/a-21:0/a-25:0) (SMP47913); Cardiolipin Biosynthesis CL(a-13:0/i-20:0/a-21:0/i-12:0) (SMP47914); Cardiolipin Biosynthesis CL(a-13:0/i-20:0/a-21:0/i-13:0) (SMP47915); Cardiolipin Biosynthesis CL(a-13:0/i-20:0/a-21:0/i-14:0) (SMP47916); Cardiolipin Biosynthesis CL(a-13:0/i-20:0/a-21:0/i-15:0) (SMP47917); Cardiolipin Biosynthesis CL(a-13:0/i-20:0/a-21:0/i-16:0) (SMP47918); Cardiolipin Biosynthesis CL(a-13:0/i-20:0/a-21:0/i-17:0) (SMP47919); Cardiolipin Biosynthesis CL(a-13:0/i-20:0/a-21:0/i-18:0) (SMP47920); Cardiolipin Biosynthesis CL(a-13:0/i-20:0/a-21:0/i-19:0) (SMP47921); Cardiolipin Biosynthesis CL(a-13:0/i-20:0/a-21:0/i-20:0) (SMP47922); Cardiolipin Biosynthesis CL(a-13:0/i-20:0/a-21:0/i-21:0) (SMP47923); Cardiolipin Biosynthesis CL(a-13:0/i-20:0/a-21:0/i-22:0) (SMP47924); Cardiolipin Biosynthesis CL(a-13:0/i-20:0/a-21:0/i-24:0) (SMP47925); Cardiolipin Biosynthesis CL(a-13:0/i-20:0/a-25:0/18:2(9Z,11Z)) (SMP47926); Cardiolipin Biosynthesis CL(a-13:0/i-20:0/a-25:0/a-13:0) (SMP47927); Cardiolipin Biosynthesis CL(a-13:0/i-20:0/a-25:0/a-15:0) (SMP47928); Cardiolipin Biosynthesis CL(a-13:0/i-20:0/a-25:0/a-17:0) (SMP47929); Cardiolipin Biosynthesis CL(a-13:0/i-20:0/a-25:0/a-21:0) (SMP47930); Cardiolipin Biosynthesis CL(a-13:0/i-20:0/a-25:0/a-25:0) (SMP47931); Cardiolipin Biosynthesis CL(a-13:0/i-20:0/a-25:0/i-12:0) (SMP47932); Cardiolipin Biosynthesis CL(a-13:0/i-20:0/a-25:0/i-13:0) (SMP47933); Cardiolipin Biosynthesis CL(a-13:0/i-20:0/a-25:0/i-14:0) (SMP47934); Cardiolipin Biosynthesis CL(a-13:0/i-20:0/a-25:0/i-16:0) (SMP47935); Cardiolipin Biosynthesis CL(a-13:0/i-20:0/a-25:0/i-17:0) (SMP47936); Cardiolipin Biosynthesis CL(a-13:0/i-20:0/a-25:0/i-18:0) (SMP47937); Cardiolipin Biosynthesis CL(a-13:0/i-20:0/a-25:0/i-19:0) (SMP47938); Cardiolipin Biosynthesis CL(a-13:0/i-20:0/a-25:0/i-20:0) (SMP47939); Cardiolipin Biosynthesis CL(a-13:0/i-20:0/a-25:0/i-21:0) (SMP47940); Cardiolipin Biosynthesis CL(a-13:0/i-20:0/a-25:0/i-22:0) (SMP47941); Cardiolipin Biosynthesis CL(a-13:0/i-20:0/a-25:0/i-24:0) (SMP47942); Cardiolipin Biosynthesis CL(a-13:0/i-20:0/i-12:0/18:2(9Z,11Z)) (SMP47943); Cardiolipin Biosynthesis CL(a-13:0/i-20:0/i-12:0/a-13:0) (SMP47944); Cardiolipin Biosynthesis CL(a-13:0/i-20:0/i-12:0/a-15:0) (SMP47945); Cardiolipin Biosynthesis CL(a-13:0/i-20:0/i-12:0/a-17:0) (SMP47946); Cardiolipin Biosynthesis CL(a-13:0/i-20:0/i-12:0/a-21:0) (SMP47947); Cardiolipin Biosynthesis CL(a-13:0/i-20:0/i-12:0/a-25:0) (SMP47948); Cardiolipin Biosynthesis CL(a-13:0/i-20:0/i-12:0/i-12:0) (SMP47949); Cardiolipin Biosynthesis CL(a-13:0/i-20:0/i-12:0/i-14:0) (SMP47950); Cardiolipin Biosynthesis CL(a-13:0/i-20:0/i-12:0/i-15:0) (SMP47951); Cardiolipin Biosynthesis CL(a-13:0/i-20:0/i-12:0/i-16:0) (SMP47952); Cardiolipin Biosynthesis CL(a-13:0/i-20:0/i-12:0/i-17:0) (SMP47953); Cardiolipin Biosynthesis CL(a-13:0/i-20:0/i-12:0/i-18:0) (SMP47954); Cardiolipin Biosynthesis CL(a-13:0/i-20:0/i-12:0/i-19:0) (SMP47955); Cardiolipin Biosynthesis CL(a-13:0/i-20:0/i-12:0/i-20:0) (SMP47956); Cardiolipin Biosynthesis CL(a-13:0/i-20:0/i-12:0/i-21:0) (SMP47957); Cardiolipin Biosynthesis CL(a-13:0/i-20:0/i-12:0/i-22:0) (SMP47958); Cardiolipin Biosynthesis CL(a-13:0/i-20:0/i-12:0/i-24:0) (SMP47959); Cardiolipin Biosynthesis CL(a-13:0/i-20:0/i-13:0/18:2(9Z,11Z)) (SMP47960); Cardiolipin Biosynthesis CL(a-13:0/i-20:0/i-13:0/a-13:0) (SMP47961); Cardiolipin Biosynthesis CL(a-13:0/i-20:0/i-13:0/a-15:0) (SMP47962); Cardiolipin Biosynthesis CL(a-13:0/i-20:0/i-13:0/a-17:0) (SMP47963); Cardiolipin Biosynthesis CL(a-13:0/i-20:0/i-13:0/a-21:0) (SMP47964); Cardiolipin Biosynthesis CL(a-13:0/i-20:0/i-13:0/a-25:0) (SMP47965); Cardiolipin Biosynthesis CL(a-13:0/i-20:0/i-13:0/i-12:0) (SMP47966); Cardiolipin Biosynthesis CL(a-13:0/i-20:0/i-13:0/i-13:0) (SMP47967); Cardiolipin Biosynthesis CL(a-13:0/i-20:0/i-13:0/i-14:0) (SMP47968); Cardiolipin Biosynthesis CL(a-13:0/i-20:0/i-13:0/i-15:0) (SMP47969); Cardiolipin Biosynthesis CL(a-13:0/i-20:0/i-13:0/i-16:0) (SMP47970); Cardiolipin Biosynthesis CL(a-13:0/i-20:0/i-13:0/i-17:0) (SMP47971); Cardiolipin Biosynthesis CL(a-13:0/i-20:0/i-13:0/i-18:0) (SMP47972); Cardiolipin Biosynthesis CL(a-13:0/i-20:0/i-13:0/i-19:0) (SMP47973); Cardiolipin Biosynthesis CL(a-13:0/i-20:0/i-13:0/i-20:0) (SMP47974); Cardiolipin Biosynthesis CL(a-13:0/i-20:0/i-13:0/i-21:0) (SMP47975); Cardiolipin Biosynthesis CL(a-13:0/i-20:0/i-13:0/i-22:0) (SMP47976); Cardiolipin Biosynthesis CL(a-13:0/i-20:0/i-13:0/i-24:0) (SMP47977); Cardiolipin Biosynthesis CL(a-13:0/i-20:0/i-14:0/18:2(9Z,11Z)) (SMP47978); Cardiolipin Biosynthesis CL(a-13:0/i-20:0/i-14:0/a-13:0) (SMP47979); Cardiolipin Biosynthesis CL(a-13:0/i-20:0/i-14:0/a-15:0) (SMP47980); Cardiolipin Biosynthesis CL(a-13:0/i-20:0/i-14:0/a-17:0) (SMP47981); Cardiolipin Biosynthesis CL(a-13:0/i-20:0/i-14:0/a-21:0) (SMP47982); Cardiolipin Biosynthesis CL(a-13:0/i-20:0/i-14:0/a-25:0) (SMP47983); Cardiolipin Biosynthesis CL(a-13:0/i-20:0/i-14:0/i-12:0) (SMP47984); Cardiolipin Biosynthesis CL(a-13:0/i-20:0/i-14:0/i-13:0) (SMP47985); Cardiolipin Biosynthesis CL(a-13:0/i-20:0/i-14:0/i-14:0) (SMP47986); Cardiolipin Biosynthesis CL(a-13:0/i-20:0/i-14:0/i-15:0) (SMP47987); Cardiolipin Biosynthesis CL(a-13:0/i-20:0/i-14:0/i-16:0) (SMP47988); Cardiolipin Biosynthesis CL(a-13:0/i-20:0/i-14:0/i-17:0) (SMP47989); Cardiolipin Biosynthesis CL(a-13:0/i-20:0/i-14:0/i-18:0) (SMP47990); Cardiolipin Biosynthesis CL(a-13:0/i-20:0/i-14:0/i-19:0) (SMP47991); Cardiolipin Biosynthesis CL(a-13:0/i-20:0/i-14:0/i-20:0) (SMP47992); Cardiolipin Biosynthesis CL(a-13:0/i-20:0/i-14:0/i-21:0) (SMP47993); Cardiolipin Biosynthesis CL(a-13:0/i-20:0/i-14:0/i-22:0) (SMP47994); Cardiolipin Biosynthesis CL(a-13:0/i-20:0/i-14:0/i-24:0) (SMP47995); Cardiolipin Biosynthesis CL(a-13:0/i-20:0/i-15:0/18:2(9Z,11Z)) (SMP47996); Cardiolipin Biosynthesis CL(a-13:0/i-20:0/i-15:0/a-13:0) (SMP47997); Cardiolipin Biosynthesis CL(a-13:0/i-20:0/i-15:0/a-15:0) (SMP47998); Cardiolipin Biosynthesis CL(a-13:0/i-20:0/i-15:0/a-17:0) (SMP47999); Cardiolipin Biosynthesis CL(a-13:0/i-20:0/i-15:0/a-21:0) (SMP48000); Cardiolipin Biosynthesis CL(a-13:0/i-20:0/i-15:0/a-25:0) (SMP48001); Cardiolipin Biosynthesis CL(a-13:0/i-20:0/i-15:0/i-12:0) (SMP48002); Cardiolipin Biosynthesis CL(a-13:0/i-20:0/i-15:0/i-13:0) (SMP48003); Cardiolipin Biosynthesis CL(a-13:0/i-20:0/i-15:0/i-14:0) (SMP48004); Cardiolipin Biosynthesis CL(a-13:0/i-20:0/i-15:0/i-15:0) (SMP48005); Cardiolipin Biosynthesis CL(a-13:0/i-20:0/i-15:0/i-17:0) (SMP48006); Cardiolipin Biosynthesis CL(a-13:0/i-20:0/i-15:0/i-18:0) (SMP48007); Cardiolipin Biosynthesis CL(a-13:0/i-20:0/i-15:0/i-19:0) (SMP48008); Cardiolipin Biosynthesis CL(a-13:0/i-20:0/i-15:0/i-20:0) (SMP48009); Cardiolipin Biosynthesis CL(a-13:0/i-20:0/i-15:0/i-21:0) (SMP48010); Cardiolipin Biosynthesis CL(a-13:0/i-20:0/i-15:0/i-22:0) (SMP48011); Cardiolipin Biosynthesis CL(a-13:0/i-20:0/i-15:0/i-24:0) (SMP48012); Cardiolipin Biosynthesis CL(a-13:0/i-20:0/i-16:0/18:2(9Z,11Z)) (SMP48013); Cardiolipin Biosynthesis CL(a-13:0/i-20:0/i-16:0/a-13:0) (SMP48014); Cardiolipin Biosynthesis CL(a-13:0/i-20:0/i-16:0/a-15:0) (SMP48015); Cardiolipin Biosynthesis CL(a-13:0/i-20:0/i-16:0/a-17:0) (SMP48016); Cardiolipin Biosynthesis CL(a-13:0/i-20:0/i-16:0/a-21:0) (SMP48017); Cardiolipin Biosynthesis CL(a-13:0/i-20:0/i-16:0/a-25:0) (SMP48018); Cardiolipin Biosynthesis CL(a-13:0/i-20:0/i-16:0/i-12:0) (SMP48019); Cardiolipin Biosynthesis CL(a-13:0/i-20:0/i-16:0/i-13:0) (SMP48020); Cardiolipin Biosynthesis CL(a-13:0/i-20:0/i-16:0/i-14:0) (SMP48021); Cardiolipin Biosynthesis CL(a-13:0/i-20:0/i-16:0/i-15:0) (SMP48022); Cardiolipin Biosynthesis CL(a-13:0/i-20:0/i-16:0/i-16:0) (SMP48023); Cardiolipin Biosynthesis CL(a-13:0/i-20:0/i-16:0/i-17:0) (SMP48024); Cardiolipin Biosynthesis CL(a-13:0/i-20:0/i-16:0/i-18:0) (SMP48025); Cardiolipin Biosynthesis CL(a-13:0/i-20:0/i-16:0/i-19:0) (SMP48026); Cardiolipin Biosynthesis CL(a-13:0/i-20:0/i-16:0/i-20:0) (SMP48027); Cardiolipin Biosynthesis CL(a-13:0/i-20:0/i-16:0/i-21:0) (SMP48028); Cardiolipin Biosynthesis CL(a-13:0/i-20:0/i-16:0/i-22:0) (SMP48029); Cardiolipin Biosynthesis CL(a-13:0/i-20:0/i-16:0/i-24:0) (SMP48030); Cardiolipin Biosynthesis CL(a-13:0/i-20:0/i-17:0/18:2(9Z,11Z)) (SMP48031); Cardiolipin Biosynthesis CL(a-13:0/i-20:0/i-17:0/a-13:0) (SMP48032); Cardiolipin Biosynthesis CL(a-13:0/i-20:0/i-17:0/a-15:0) (SMP48033); Cardiolipin Biosynthesis CL(a-13:0/i-20:0/i-17:0/a-17:0) (SMP48034); Cardiolipin Biosynthesis CL(a-13:0/i-20:0/i-17:0/a-21:0) (SMP48035); Cardiolipin Biosynthesis CL(a-13:0/i-20:0/i-17:0/a-25:0) (SMP48036); Cardiolipin Biosynthesis CL(a-13:0/i-20:0/i-17:0/i-12:0) (SMP48037); Cardiolipin Biosynthesis CL(a-13:0/i-20:0/i-17:0/i-13:0) (SMP48038); Cardiolipin Biosynthesis CL(a-13:0/i-20:0/i-17:0/i-14:0) (SMP48039); Cardiolipin Biosynthesis CL(a-13:0/i-20:0/i-17:0/i-15:0) (SMP48040); Cardiolipin Biosynthesis CL(a-13:0/i-20:0/i-17:0/i-16:0) (SMP48041); Cardiolipin Biosynthesis CL(a-13:0/i-20:0/i-17:0/i-17:0) (SMP48042); Cardiolipin Biosynthesis CL(a-13:0/i-20:0/i-17:0/i-18:0) (SMP48043); Cardiolipin Biosynthesis CL(a-13:0/i-20:0/i-17:0/i-19:0) (SMP48044); Cardiolipin Biosynthesis CL(a-13:0/i-20:0/i-17:0/i-20:0) (SMP48045); Cardiolipin Biosynthesis CL(a-13:0/i-20:0/i-17:0/i-21:0) (SMP48046); Cardiolipin Biosynthesis CL(a-13:0/i-20:0/i-17:0/i-22:0) (SMP48047); Cardiolipin Biosynthesis CL(a-13:0/i-20:0/i-17:0/i-24:0) (SMP48048); Cardiolipin Biosynthesis CL(a-13:0/i-20:0/i-18:0/18:2(9Z,11Z)) (SMP48049); Cardiolipin Biosynthesis CL(a-13:0/i-20:0/i-18:0/a-13:0) (SMP48050); Cardiolipin Biosynthesis CL(a-13:0/i-20:0/i-18:0/a-15:0) (SMP48051); Cardiolipin Biosynthesis CL(a-13:0/i-20:0/i-18:0/a-17:0) (SMP48052); Cardiolipin Biosynthesis CL(a-13:0/i-20:0/i-18:0/a-21:0) (SMP48053); Cardiolipin Biosynthesis CL(a-13:0/i-20:0/i-18:0/a-25:0) (SMP48054); Cardiolipin Biosynthesis CL(a-13:0/i-20:0/i-18:0/i-12:0) (SMP48055); Cardiolipin Biosynthesis CL(a-13:0/i-20:0/i-18:0/i-13:0) (SMP48056); Cardiolipin Biosynthesis CL(a-13:0/i-20:0/i-18:0/i-14:0) (SMP48057); Cardiolipin Biosynthesis CL(a-13:0/i-20:0/i-18:0/i-15:0) (SMP48058); Cardiolipin Biosynthesis CL(a-13:0/i-20:0/i-18:0/i-16:0) (SMP48059); Cardiolipin Biosynthesis CL(a-13:0/i-20:0/i-18:0/i-17:0) (SMP48060); Cardiolipin Biosynthesis CL(a-13:0/i-20:0/i-18:0/i-18:0) (SMP48061); Cardiolipin Biosynthesis CL(a-13:0/i-20:0/i-18:0/i-19:0) (SMP48062); Cardiolipin Biosynthesis CL(a-13:0/i-20:0/i-18:0/i-20:0) (SMP48063); Cardiolipin Biosynthesis CL(a-13:0/i-20:0/i-18:0/i-21:0) (SMP48064); Cardiolipin Biosynthesis CL(a-13:0/i-20:0/i-18:0/i-22:0) (SMP48065); Cardiolipin Biosynthesis CL(a-13:0/i-20:0/i-18:0/i-24:0) (SMP48066); Cardiolipin Biosynthesis CL(a-13:0/i-20:0/i-19:0/18:2(9Z,11Z)) (SMP48067); Cardiolipin Biosynthesis CL(a-13:0/i-20:0/i-19:0/a-13:0) (SMP48068); Cardiolipin Biosynthesis CL(a-13:0/i-20:0/i-19:0/a-15:0) (SMP48069); Cardiolipin Biosynthesis CL(a-13:0/i-20:0/i-19:0/a-21:0) (SMP48070); Cardiolipin Biosynthesis CL(a-13:0/i-20:0/i-19:0/a-25:0) (SMP48071); Cardiolipin Biosynthesis CL(a-13:0/i-20:0/i-19:0/i-12:0) (SMP48072); Cardiolipin Biosynthesis CL(a-13:0/i-20:0/i-19:0/i-13:0) (SMP48073); Cardiolipin Biosynthesis CL(a-13:0/i-20:0/i-19:0/i-14:0) (SMP48074); Cardiolipin Biosynthesis CL(a-13:0/i-20:0/i-19:0/i-15:0) (SMP48075); Cardiolipin Biosynthesis CL(a-13:0/i-20:0/i-19:0/i-16:0) (SMP48076); Cardiolipin Biosynthesis CL(a-13:0/i-20:0/i-19:0/i-17:0) (SMP48077); Cardiolipin Biosynthesis CL(a-13:0/i-20:0/i-19:0/i-18:0) (SMP48078); Cardiolipin Biosynthesis CL(a-13:0/i-20:0/i-19:0/i-19:0) (SMP48079); Cardiolipin Biosynthesis CL(a-13:0/i-20:0/i-19:0/i-20:0) (SMP48080); Cardiolipin Biosynthesis CL(a-13:0/i-20:0/i-19:0/i-21:0) (SMP48081); Cardiolipin Biosynthesis CL(a-13:0/i-20:0/i-19:0/i-22:0) (SMP48082); Cardiolipin Biosynthesis CL(a-13:0/i-20:0/i-19:0/i-24:0) (SMP48083); Cardiolipin Biosynthesis CL(a-13:0/i-20:0/i-20:0/18:2(9Z,11Z)) (SMP48084); Cardiolipin Biosynthesis CL(a-13:0/i-20:0/i-20:0/a-13:0) (SMP48085); Cardiolipin Biosynthesis CL(a-13:0/i-20:0/i-20:0/a-15:0) (SMP48086); Cardiolipin Biosynthesis CL(a-13:0/i-20:0/i-20:0/a-17:0) (SMP48087); Cardiolipin Biosynthesis CL(a-13:0/i-20:0/i-20:0/a-21:0) (SMP48088); Cardiolipin Biosynthesis CL(a-13:0/i-20:0/i-20:0/a-25:0) (SMP48089); Cardiolipin Biosynthesis CL(a-13:0/i-20:0/i-20:0/i-12:0) (SMP48090); Cardiolipin Biosynthesis CL(a-13:0/i-20:0/i-20:0/i-13:0) (SMP48091); Cardiolipin Biosynthesis CL(a-13:0/i-20:0/i-20:0/i-14:0) (SMP48092); Cardiolipin Biosynthesis CL(a-13:0/i-20:0/i-20:0/i-15:0) (SMP48093); Cardiolipin Biosynthesis CL(a-13:0/i-20:0/i-20:0/i-16:0) (SMP48094); Cardiolipin Biosynthesis CL(a-13:0/i-20:0/i-20:0/i-17:0) (SMP48095); Cardiolipin Biosynthesis CL(a-13:0/i-20:0/i-20:0/i-18:0) (SMP48096); Cardiolipin Biosynthesis CL(a-13:0/i-20:0/i-20:0/i-19:0) (SMP48097); Cardiolipin Biosynthesis CL(a-13:0/i-20:0/i-20:0/i-20:0) (SMP48098); Cardiolipin Biosynthesis CL(a-13:0/i-20:0/i-20:0/i-21:0) (SMP48099); Cardiolipin Biosynthesis CL(a-13:0/i-20:0/i-20:0/i-22:0) (SMP48100); Cardiolipin Biosynthesis CL(a-13:0/i-20:0/i-20:0/i-24:0) (SMP48101); Cardiolipin Biosynthesis CL(a-13:0/i-20:0/i-21:0/18:2(9Z,11Z)) (SMP48102); Cardiolipin Biosynthesis CL(a-13:0/i-20:0/i-21:0/a-13:0) (SMP48103); Cardiolipin Biosynthesis CL(a-13:0/i-20:0/i-21:0/a-15:0) (SMP48104); Cardiolipin Biosynthesis CL(a-13:0/i-20:0/i-21:0/a-17:0) (SMP48105); Cardiolipin Biosynthesis CL(a-13:0/i-20:0/i-21:0/a-21:0) (SMP48106); Cardiolipin Biosynthesis CL(a-13:0/i-20:0/i-21:0/a-25:0) (SMP48107); Cardiolipin Biosynthesis CL(a-13:0/i-20:0/i-21:0/i-12:0) (SMP48108); Cardiolipin Biosynthesis CL(a-13:0/i-20:0/i-21:0/i-13:0) (SMP48109); Cardiolipin Biosynthesis CL(a-13:0/i-20:0/i-21:0/i-14:0) (SMP48110); Cardiolipin Biosynthesis CL(a-13:0/i-20:0/i-21:0/i-15:0) (SMP48111); Cardiolipin Biosynthesis CL(a-13:0/i-20:0/i-21:0/i-16:0) (SMP48112); Cardiolipin Biosynthesis CL(a-13:0/i-20:0/i-21:0/i-17:0) (SMP48113); Cardiolipin Biosynthesis CL(a-13:0/i-20:0/i-21:0/i-18:0) (SMP48114); Cardiolipin Biosynthesis CL(a-13:0/i-20:0/i-21:0/i-19:0) (SMP48115); Cardiolipin Biosynthesis CL(a-13:0/i-20:0/i-21:0/i-20:0) (SMP48116); Cardiolipin Biosynthesis CL(a-13:0/i-20:0/i-21:0/i-21:0) (SMP48117); Cardiolipin Biosynthesis CL(a-13:0/i-20:0/i-21:0/i-22:0) (SMP48118); Cardiolipin Biosynthesis CL(a-13:0/i-20:0/i-21:0/i-24:0) (SMP48119); Cardiolipin Biosynthesis CL(a-13:0/i-20:0/i-22:0/18:2(9Z,11Z)) (SMP48120); Cardiolipin Biosynthesis CL(a-13:0/i-20:0/i-22:0/a-13:0) (SMP48121); Cardiolipin Biosynthesis CL(a-13:0/i-20:0/i-22:0/a-15:0) (SMP48122); Cardiolipin Biosynthesis CL(a-13:0/i-20:0/i-22:0/a-17:0) (SMP48123); Cardiolipin Biosynthesis CL(a-13:0/i-20:0/i-22:0/a-21:0) (SMP48124); Cardiolipin Biosynthesis CL(a-13:0/i-20:0/i-22:0/a-25:0) (SMP48125); Cardiolipin Biosynthesis CL(a-13:0/i-20:0/i-22:0/i-12:0) (SMP48126); Cardiolipin Biosynthesis CL(a-13:0/i-20:0/i-22:0/i-13:0) (SMP48127); Cardiolipin Biosynthesis CL(a-13:0/i-20:0/i-22:0/i-14:0) (SMP48128); Cardiolipin Biosynthesis CL(a-13:0/i-20:0/i-22:0/i-15:0) (SMP48129); Cardiolipin Biosynthesis CL(a-13:0/i-20:0/i-22:0/i-16:0) (SMP48130); Cardiolipin Biosynthesis CL(a-13:0/i-20:0/i-22:0/i-17:0) (SMP48131); Cardiolipin Biosynthesis CL(a-13:0/i-20:0/i-22:0/i-18:0) (SMP48132); Cardiolipin Biosynthesis CL(a-13:0/i-20:0/i-22:0/i-19:0) (SMP48133); Cardiolipin Biosynthesis CL(a-13:0/i-20:0/i-22:0/i-20:0) (SMP48134); Cardiolipin Biosynthesis CL(a-13:0/i-20:0/i-22:0/i-21:0) (SMP48135); Cardiolipin Biosynthesis CL(a-13:0/i-20:0/i-22:0/i-22:0) (SMP48136); Cardiolipin Biosynthesis CL(a-13:0/i-20:0/i-22:0/i-24:0) (SMP48137); Cardiolipin Biosynthesis CL(a-13:0/i-20:0/i-24:0/18:2(9Z,11Z)) (SMP48138); Cardiolipin Biosynthesis CL(a-13:0/i-20:0/i-24:0/a-13:0) (SMP48139); Cardiolipin Biosynthesis CL(a-13:0/i-20:0/i-24:0/a-15:0) (SMP48140); Cardiolipin Biosynthesis CL(a-13:0/i-20:0/i-24:0/a-17:0) (SMP48141); Cardiolipin Biosynthesis CL(a-13:0/i-20:0/i-24:0/a-21:0) (SMP48142); Cardiolipin Biosynthesis CL(a-13:0/i-20:0/i-24:0/a-25:0) (SMP48143); Cardiolipin Biosynthesis CL(a-13:0/i-20:0/i-24:0/i-12:0) (SMP48144); Cardiolipin Biosynthesis CL(a-13:0/i-20:0/i-24:0/i-13:0) (SMP48145); Cardiolipin Biosynthesis CL(a-13:0/i-20:0/i-24:0/i-14:0) (SMP48146); Cardiolipin Biosynthesis CL(a-13:0/i-20:0/i-24:0/i-15:0) (SMP48147); Cardiolipin Biosynthesis CL(a-13:0/i-20:0/i-24:0/i-16:0) (SMP48148); Cardiolipin Biosynthesis CL(a-13:0/i-20:0/i-24:0/i-17:0) (SMP48149); Cardiolipin Biosynthesis CL(a-13:0/i-20:0/i-24:0/i-18:0) (SMP48150); Cardiolipin Biosynthesis CL(a-13:0/i-20:0/i-24:0/i-19:0) (SMP48151); Cardiolipin Biosynthesis CL(a-13:0/i-20:0/i-24:0/i-20:0) (SMP48152); Cardiolipin Biosynthesis CL(a-13:0/i-20:0/i-24:0/i-21:0) (SMP48153); Cardiolipin Biosynthesis CL(a-13:0/i-20:0/i-24:0/i-22:0) (SMP48154); Cardiolipin Biosynthesis CL(a-13:0/i-20:0/i-24:0/i-24:0) (SMP48155); Cardiolipin Biosynthesis CL(a-13:0/i-21:0/18:2(9Z,11Z)/a-13:0) (SMP48156); Cardiolipin Biosynthesis CL(a-13:0/i-21:0/18:2(9Z,11Z)/a-15:0) (SMP48157); Cardiolipin Biosynthesis CL(a-13:0/i-21:0/18:2(9Z,11Z)/a-17:0) (SMP48158); Cardiolipin Biosynthesis CL(a-13:0/i-21:0/18:2(9Z,11Z)/a-21:0) (SMP48159); Cardiolipin Biosynthesis CL(a-13:0/i-21:0/18:2(9Z,11Z)/a-25:0) (SMP48160); Cardiolipin Biosynthesis CL(a-13:0/i-21:0/18:2(9Z,11Z)/i-12:0) (SMP48161); Cardiolipin Biosynthesis CL(a-13:0/i-21:0/18:2(9Z,11Z)/i-13:0) (SMP48162)

Protein: Glycerol-3-phosphate acyltransferase 1, mitochondrial (gene GPAM, UniProt Q9HCL2, HMDBP00838, locus 10q25.2); also called GPAT-1 (part 30 of 163)